Path2Models BMID000000140304: Synthesis and degradation of ketone bodies
Organism: Granulibacter bethesdensis (strain ATCC BAA-1260 / CGDNIH1)
1 reaction and 1 gene.
The model assigns no subsystems; reactions are grouped by the KEGG pathway of their KEGG reaction, so a group may be only a fragment of its pathway. Arrows are two-way because the pipeline did not curate directions.

1. Acetyl-CoA:acetyl-CoA C-acetyltransferase (MNXR341_i), EC 2.3.1.16, 2.3.1.9
   CoA + acetoacetyl-CoA(4-) <=> 2 acetyl-CoA(4-)  (intracellular)
   Genes: GbCGDNIH1_0447
   KEGG R00238